Path2Models BMID000000142308: Phosphonate and phosphinate metabolism
Organism: Streptococcus pneumoniae serotype 14 (strain INV200)
1 reaction and 1 gene.
The model assigns no subsystems; reactions are grouped by the KEGG pathway of their KEGG reaction, so a group may be only a fragment of its pathway. Arrows are two-way because the pipeline did not curate directions.

reaction | equation | compartment | EC | gene rule | PMID
Phosphonoacetate phosphonohydrolase | H2O + hydrogen phosphonatoacetate(2-) ⇌ H(+) + acetate + phosphate | intracellular | 3.11.1.2 | SPNINV200_14330 | -